1262869.0 (lanl/friendlyNets): Lipopolysaccharide biosynthesis
Organism: Dialister sp. CAG:357
17 reactions and 17 genes.
The model file names no subsystems; reactions are grouped by the subsystem or pathway that their identifiers have in BiGG, VMH, KEGG or MetaCyc, so a group may be only a fragment of its pathway.

1. phosphoenolpyruvate:D-arabinose-5-phosphate C-(1-carboxyvinyl)transferase (phosphate-hydrolysing, 2-carboxy-2-oxoethyl-forming) (rxn02331_c0), EC 2.5.1.55, 4.1.2.16
   H2O + Phosphoenolpyruvate + D-Arabinose5-phosphate => 3-Deoxy-D-manno-octulosonate8-phosphate + Phosphate  (cytosol)
   Genes: CDD78575.1

2. 3-Deoxy-D-manno-octulosonate-8-phosphate 8-phosphohydrolase (rxn02404_c0), EC 3.1.3.45
   H2O + 3-Deoxy-D-manno-octulosonate8-phosphate => KDO + Phosphate  (cytosol)
   Genes: CDD78570.1

3. CTP:3-deoxy-D-manno-octulosonate cytidylyltransferase (rxn02405_c0), EC 2.7.7.38
   CTP + KDO => CMP-KDO + PPi + H+  (cytosol)
   Genes: CDD78577.1

4. CMP-3-deoxy-D-manno-oct-2-ulosonate:(KDO)-lipid IVA 3-deoxy-D-manno-oct-2-ulosonate transferase (rxn03439_c0), EC 2.4.99.13
   KDO-lipid IV(A) + CMP-KDO <=> CMP + H+ + kdo2-lipid iva  (cytosol)
   Genes: CDD78581.1

5. Endotoxin Synthesis (lauroyl transferase) (rxn06865_c0), EC 2.3.1.-, 2.3.1.241
   kdo2-lipid iva + Dodecanoyl-ACP => Lauroyl-KDO2-lipid IV(A) + ACP  (cytosol)
   Genes: CDD78568.1 or CDD81168.1

6. CMP-3-deoxy-D-manno-oct-2-ulosonate:lipid IVA 3-deoxy-D-manno-oct-2-ulosonate transferase (rxn03182_c0), EC 2.4.99.12
   CMP-KDO + Lipid IV(A) <=> CMP + H+ + KDO-lipid IV(A)  (cytosol)
   Genes: CDD78581.1

7. D-glycero-beta-D-manno-heptose-7-phosphate aldose-ketose-isomerase (rxn03917_c0), EC 5.3.1.28
   Sedoheptulose7-phosphate <=> D-Glycero-D-manno-heptose7-phosphate  (cytosol)
   Genes: CDD81223.1

8. ATP:D-glycero-beta-D-manno-heptose 7-phosphate 1-phosphotransferase (rxn03918_c0), EC 2.7.1.167
   D-Glycero-D-manno-heptose7-phosphate + ATP => D-Glycero-D-manno-heptose1-7-bisphosphate + ADP + H+  (cytosol)
   Genes: CDD80798.1 or CDD80798.1

9. D-glycero-beta-D-manno-heptose 1,7-bisphosphate 7-phosphohydrolase (rxn03919_c0), EC 3.1.3.82
   H2O + D-Glycero-D-manno-heptose1-7-bisphosphate => D-Glycero-D-manno-heptose1-phosphate + Phosphate  (cytosol)
   Genes: CDD81222.1

10. ATP:D-glycero-beta-D-manno-heptose 1-phosphate adenylyltransferase (rxn03916_c0), EC 2.7.7.70
   ATP + D-Glycero-D-manno-heptose1-phosphate => ADP-D-glycero-D-manno-heptose + PPi  (cytosol)
   Genes: CDD80798.1 or CDD80798.1

11. (R)-3-Hydroxytetradecanoly-[acyl-carrier-protein]:UDP-N-acetyl-glucosamine 3-O-(3-hydroxytetradecanoyl)transferase (rxn06729_c0), EC 2.3.1.129
   UDP-N-acetylglucosamine + H+ + HMA => UDP-3-O-(beta-hydroxymyristoyl)-N-acetylglucosamine + ACP  (cytosol)
   Genes: CDD79209.1 or CDD81435.1 or CDD81434.1

12. UDP-3-O-[(3R)-3-hydroxymyristoyl]-N-acetylglucosamine amidohydrolase (rxn03146_c0), EC 3.5.1.108
   UDP-3-O-(beta-hydroxymyristoyl)-N-acetylglucosamine + H2O <=> Acetate + UDP-3-O-(beta-hydroxymyristoyl)-D-glucosamine  (cytosol)
   Genes: CDD81432.1

13. (3R)-3-hydroxymyristoyl-[acyl-carrier protein]:UDP-3-O-[(3R)-3-hydroxymyristoyl]-alpha-D-glucosamine N-acetyltransferase (rxn06723_c0), EC 2.3.1.191
   UDP-3-O-(beta-hydroxymyristoyl)-D-glucosamine + HMA => UDP-2,3-bis(3-hydroxytetradecanoyl)glucosamine + ACP  (cytosol)
   Genes: CDD81167.1

14. UDP-2,3-bis(3-hydroxytetradecanoyl)glucosamine:2,3-bis-(3-hydroxytetradecanoyl)-alpha-D-glucosaminyl-1-phosphate 2,3-bis(3-hydroxytetradecanoyl)-glucosaminyltransferase (rxn03159_c0), EC 2.4.1.182
   UDP-2,3-bis(3-hydroxytetradecanoyl)glucosamine + Lipid X <=> UDP + Lipid A disaccharide  (cytosol)
   Genes: CDD78585.1

15. ATP:2,3,2',3'-tetrakis(3-hydroxytetradecanoyl)-D-glucosaminyl-beta-D-1,6-glucosaminyl-alpha-phosphate 4-O'-phosphotransferase (rxn03181_c0), EC 2.7.1.130
   Lipid A disaccharide + ATP => Lipid IV(A) + ADP + H+  (cytosol)
   Genes: CDD78579.1

16. UDP-2,3-bis[(3R)-3-hydroxymyristoyl]-alpha-D-glucosamine 2,3-bis[(3R)-3-hydroxymyristoyl]-beta-D-glucosaminyl 1-phosphate phosphohydrolase (rxn03130_c0), EC 3.6.1.54
   H2O + UDP-2,3-bis(3-hydroxytetradecanoyl)glucosamine => 2 H+ + UMP + Lipid X  (cytosol)
   Genes: CDD78586.1

17. D-glycero-alpha-D-manno-heptose 7-phosphate aldose-ketose-isomerase (rxn16611_c0), EC 5.3.1.28
   Sedoheptulose7-phosphate <=> (5R)-5-[(1R)-1-hydroxy-2-(phosphonatooxy)ethyl]-alpha-D-lyxopyranose  (cytosol)
   Genes: CDD81223.1

Genes: CDD78579.1, CDD78575.1, CDD80798.1, CDD78570.1, CDD81222.1, CDD78585.1, CDD81167.1, CDD81223.1, CDD81432.1, CDD78577.1, CDD78568.1, CDD81168.1, CDD78581.1, CDD79209.1, CDD81435.1, CDD81434.1, CDD78586.1